One subsystem of MEint283 (joshamilton/Hamilton_acI_2017), a genome-scale metabolic model of an organism or community that the file does not name: 4 reactions and 4 genes.
The model file names no subsystems; reactions are grouped by the subsystem or pathway that their identifiers have in BiGG, VMH, KEGG or MetaCyc, so a group may be only a fragment of its pathway.

- L-Tyrosine ⇌ p-hydroxyphenylpyruvate in the cytosol. L-Tyrosine:2-oxoglutarate aminotransferase (EC 2.6.1.1, 2.6.1.5, 2.6.1.57), encoded by MEint283_CDS_1390 and unknown gene.
- SHCHC → Succinylbenzoate in the cytosol. O-succinylbenzoate-CoA synthase (EC 4.2.1.113), encoded by MEint283_CDS_1443.
- Succinylbenzoate → Succinylbenzoyl-CoA in the cytosol. O-Succinylbenzoate:CoA ligase (AMP-forming) (EC 6.2.1.26), encoded by MEint283_CDS_1445.
- Succinylbenzoyl-CoA → 1,4-Dihydroxy-2-naphthoyl-CoA in the cytosol. rxn05024 (EC 4.1.3.36), encoded by MEint283_CDS_1444.

Subsystem: Ubiquinone and other terpenoid-quinone biosynthesis